EMBL GEMs Bacillus thuringiensis YBT 1518: Arginine and proline metabolism
Organism: Bacillus thuringiensis YBT 1518
31 reactions and 41 genes.
The model file names no subsystems; reactions are grouped by the subsystem or pathway that their identifiers have in BiGG, VMH, KEGG or MetaCyc, so a group may be only a fragment of its pathway.

1. Adenosylmethionine decarboxylase (ADMDC), EC 4.1.1.50
   S-Adenosyl-L-methionine + H+ → S-Adenosylmethioninamine + CO2  (cytosol)
   Genes: WP_000380455.1

2. Spermidine synthase (SPMS), EC 2.5.1.16
   S-Adenosylmethioninamine + Putrescine → 5-Methylthioadenosine + H+ + Spermidine  (cytosol)
   Genes: WP_023523585.1

3. Methylthioadenosine nucleosidase (MTAN), EC 3.2.2.9
   5-Methylthioadenosine + H2O → 5-Methylthio-D-ribose + Adenine  (cytosol)
   Genes: WP_001079715.1 or WP_001217027.1 or WP_016082075.1

4. 5-methylthioribose kinase (MTRK), EC 2.7.1.100
   5-Methylthio-D-ribose + ATP → ADP + H+ + 5-Methylthio-5-deoxy-D-ribose 1-phosphate  (cytosol)
   Genes: WP_000542674.1

5. 5-methylthioribose-1-phosphate isomerase (MTRI), EC 5.3.1.23
   5-Methylthio-5-deoxy-D-ribose 1-phosphate ⇌ 5-Methylthio-5-deoxy-D-ribulose 1-phosphate  (cytosol)
   Genes: WP_023520965.1 or WP_023522947.1

6. 5-Methylthio-5-deoxy-D-ribulose 1-phosphate dehydratase (MDRPD), EC 4.2.1.109
   5-Methylthio-5-deoxy-D-ribulose 1-phosphate → H2O + 2,3-diketo-5-methylthio-1-phosphopentane  (cytosol)
   Genes: WP_000811341.1

7. Carbamoyl-phosphate synthase (glutamine-hydrolysing) (CBPS), EC 6.3.5.5
   2 ATP + L-Glutamine + H2O + Bicarbonate → 2 ADP + Carbamoyl phosphate + L-Glutamate + 2 H+ + Phosphate  (cytosol)
   Genes: WP_000828670.1 and WP_023522857.1

8. Ornithine carbamoyltransferase (OCBT), EC 2.1.3.3
   Carbamoyl phosphate + Ornithine ⇌ L-Citrulline + H+ + Phosphate  (cytosol)
   Genes: WP_000930283.1

9. Argininosuccinate synthase (ARGSS), EC 6.3.4.5
   L-Aspartate + ATP + L-Citrulline → AMP + N(omega)-(L-Arginino)succinate + H+ + Diphosphate  (cytosol)
   Genes: WP_000412336.1

10. Argininosuccinate lyase (ARGSL), EC 4.3.2.1
   N(omega)-(L-Arginino)succinate ⇌ L-Arginine + Fumarate  (cytosol)
   Genes: WP_023522691.1 or WP_023523167.1

11. Arginine decarboxylase (ARGDC), EC 4.1.1.19
   L-Arginine + H+ → Agmatine + CO2  (cytosol)
   Genes: WP_072770067.1

12. Agmatinase (AGMT), EC 3.5.3.11
   Agmatine + H2O → Putrescine + Urea  (cytosol)
   Genes: WP_001209831.1

13. Putrescine Transaminase (PTRCTA), EC 2.6.1.82
   2-Oxoglutarate + Putrescine → 4-Aminobutanal + L-Glutamate  (cytosol)

14. Aminobutyraldehyde dehydrogenase (ABUTD), EC 1.2.1.3
   4-Aminobutanal + H2O + Nicotinamide adenine dinucleotide → 4-Aminobutanoate + 2 H+ + Nicotinamide adenine dinucleotide - reduced  (cytosol)
   Genes: WP_000029061.1 or WP_000080279.1

15. 4-aminobutyrate transaminase (ABTA), EC 2.6.1.19
   4-Aminobutanoate + 2-Oxoglutarate → L-Glutamate + Succinic semialdehyde  (cytosol)
   Genes: WP_023520919.1 or WP_023521850.1

16. N-acetylglutamate synthase (ACGS), EC 2.3.1.1
   Acetyl-CoA + L-Glutamate → N-Acetyl-L-glutamate + Coenzyme A + H+  (cytosol)
   Genes: WP_023521242.1 or WP_078401329.1 or WP_080469873.1

17. Acetylglutamate kinase (ACGK), EC 2.7.2.8
   N-Acetyl-L-glutamate + ATP → N-Acetyl-L-glutamyl 5-phosphate + ADP  (cytosol)
   Genes: WP_023522977.1

18. N-acetyl-g-glutamyl-phosphate reductase (AGPR), EC 1.2.1.38
   N-Acetyl-L-glutamate 5-semialdehyde + Nicotinamide adenine dinucleotide phosphate + Phosphate ⇌ N-Acetyl-L-glutamyl 5-phosphate + H+ + Nicotinamide adenine dinucleotide phosphate - reduced  (cytosol)
   Genes: WP_023522978.1

19. Acetylornithine transaminase (ACOTA), EC 2.6.1.11
   N2-Acetyl-L-ornithine + 2-Oxoglutarate ⇌ N-Acetyl-L-glutamate 5-semialdehyde + L-Glutamate  (cytosol)
   Genes: WP_023522312.1 or WP_023522976.1

20. Glutamate 5-kinase (GLU5K), EC 2.7.2.11
   ATP + L-Glutamate → ADP + L-Glutamate 5-phosphate  (cytosol)
   Genes: WP_023522295.1

21. Glutamate-5-semialdehyde dehydrogenase (G5SD), EC 1.2.1.41
   L-Glutamate 5-phosphate + H+ + Nicotinamide adenine dinucleotide phosphate - reduced → L-Glutamate 5-semialdehyde + Nicotinamide adenine dinucleotide phosphate + Phosphate  (cytosol)
   Genes: WP_023522294.1

22. L-glutamate 5-semialdehyde dehydratase (spontaneous) (G5SADs)
   L-Glutamate 5-semialdehyde → 1-Pyrroline-5-carboxylate + H+ + H2O  (cytosol)
   Genes: none (spontaneous)

23. 1-pyrroline-5-carboxylate dehydrogenase (P5CD), EC 1.5.1.12
   1-Pyrroline-5-carboxylate + 2 H2O + Nicotinamide adenine dinucleotide → L-Glutamate + H+ + Nicotinamide adenine dinucleotide - reduced  (cytosol)
   Genes: WP_000259555.1

24. 2-keto-4-methylthiobutyrate transamination (UNK3), EC 2.6.1.5, 2.6.1.57
   L-Glutamate + 2-keto-4-methylthiobutyrate → 2-Oxoglutarate + L-Methionine  (cytosol)
   Genes: WP_000278778.1

25. Ornithine transaminase (ORNTA), EC 2.6.1.13
   2-Oxoglutarate + Ornithine → L-Glutamate + L-Glutamate 5-semialdehyde  (cytosol)
   Genes: WP_000616660.1 or WP_023522312.1

26. Pyrroline-5-carboxylate reductase (P5CR), EC 1.5.1.2
   1-Pyrroline-5-carboxylate + 2 H+ + Nicotinamide adenine dinucleotide phosphate - reduced → Nicotinamide adenine dinucleotide phosphate + L-Proline  (cytosol)
   Genes: WP_000027242.1 or WP_000360722.1 or WP_000956278.1 or WP_001020554.1 or WP_001041296.1

27. Proline dehydrogenase (PROD2), EC 1.5.99.8
   Flavin adenine dinucleotide oxidized + L-Proline → 1-Pyrroline-5-carboxylate + Flavin adenine dinucleotide reduced + H+  (cytosol)
   Genes: WP_000165405.1

28. Pyrroline-5-carboxylate reductase(nadh) (P5CRx), EC 1.5.99.8
   1-Pyrroline-5-carboxylate + 2 H+ + Nicotinamide adenine dinucleotide - reduced → Nicotinamide adenine dinucleotide + L-Proline  (cytosol)
   Genes: WP_001041296.1

29. Succinate-semialdehyde dehydrogenase (NAD) (SSALx), EC 1.2.1.24
   H2O + Nicotinamide adenine dinucleotide + Succinic semialdehyde → 2 H+ + Nicotinamide adenine dinucleotide - reduced + Succinate  (cytosol)
   Genes: WP_023520920.1

30. Succinate-semialdehyde dehydrogenase (NADP) (SSALy), EC 1.2.1.79
   H2O + Nicotinamide adenine dinucleotide phosphate + Succinic semialdehyde → 2 H+ + Nicotinamide adenine dinucleotide phosphate - reduced + Succinate  (cytosol)
   Genes: WP_023520920.1

31. Ornithine cyclodeaminase (ORNCD), EC 4.3.1.12
   Ornithine → Ammonium + L-Proline  (cytosol)
   Genes: WP_023521275.1

Genes: WP_023520919.1, WP_023521850.1, WP_000029061.1, WP_000080279.1, WP_023522977.1, WP_023521242.1, WP_078401329.1, WP_080469873.1, WP_023522312.1, WP_023522976.1, WP_000380455.1, WP_001209831.1, WP_023522978.1, WP_072770067.1, WP_023522691.1, WP_023523167.1, WP_000412336.1, WP_000828670.1, WP_023522857.1, WP_023522294.1, WP_023522295.1, WP_000811341.1, WP_001079715.1, WP_001217027.1, WP_016082075.1, WP_023520965.1, WP_023522947.1, WP_000542674.1, WP_000930283.1, WP_023521275.1, WP_000616660.1, WP_000259555.1, WP_000027242.1, WP_000360722.1, WP_000956278.1, WP_001020554.1, WP_001041296.1, WP_000165405.1, WP_023523585.1, WP_023520920.1, WP_000278778.1